Dioxin degradation - Sphingobium sp. EP60837
KEGG pathway sphb00621
Organism: Sphingobium sp. EP60837 (Prokaryotes > Bacteria > Alphaproteobacteria > Sphingobium)
The steps and any description are KEGG's general ones. This genome's genes are matched to them by orthology.
Class: Metabolism > Xenobiotics biodegradation and metabolism

Reactions
- 2-Hydroxy-2,4-pentadienoate => 4-Hydroxy-2-oxopentanoate. 2-Hydroxy-2,4-pentadienoate + H2O <=> 4-Hydroxy-2-oxopentanoate (R02601, EC 4.2.1.80). Catalysed by 2-oxopent-4-enoate/cis-2-oxohex-4-enoate hydratase: bphH (EP837_03394).
- 4-Hydroxy-2-oxopentanoate => Pyruvate + Acetaldehyde. Acetaldehyde + Pyruvate <=> 4-Hydroxy-2-oxopentanoate (R00750, EC 4.1.3.39). Catalysed by 4-hydroxy 2-oxovalerate aldolase: mhpE (EP837_03396).
- Acetaldehyde => Acetyl-CoA. Acetaldehyde + CoA + NAD+ <=> Acetyl-CoA + NADH + H+ (R00228, EC 1.2.1.10). Catalysed by acetaldehyde dehydrogenase: mhpF (EP837_03395).
- 2-Hydroxymuconate <=> gamma-Oxalocrotonate (R03966, EC 5.3.2.6). Catalysed by 4-oxalocrotonate tautomerase: praC (EP837_00613).
